AGORA2 Escherichia coli KTE113: Biotin metabolism
Organism: Escherichia coli KTE113
19 reactions and 12 genes.

reaction | equation | compartment | EC | gene rule | PMID
8-amino-7-oxononanoate synthase | L-alanine + H+ + Pimeloyl-CoA ⇌ 8-Amino-7-oxononanoate + CO2 + CoA | cytosol | 2.3.1.47 | - | -
adenosylmethionine-8-amino-7-oxononanoate transaminase | 8-Amino-7-oxononanoate + S-Adenosyl-L-methionine ⇌ S-Adenosyl-4-methylthio-2-oxobutanoate + 7,8-Diaminononanoate | cytosol | 2.6.1.62 | 1169377.3.1134.peg | -
dethiobiotin synthase | ATP + CO2 + 7,8-Diaminononanoate → ADP + Dethiobiotin + 3 H+ + phosphate | cytosol | 6.3.3.3 | 1169377.3.1138.peg or 1169377.3.1920.peg | -
Biotin synthase | S-Adenosyl-L-methionine + Dethiobiotin + Sulfur → Biotin + 5-Deoxyadenosine + H+ + L-methionine | cytosol | 2.8.1.6 | 1169377.3.1135.peg | -
Biotin-amide amidohydrolase | Biotin amide + H2O ⇌ Biotin + Ammonium | cytosol | - | WIE_RS01950 or WP_001298411.1 | -
Biotin sulfoxide reductase | d-biotin d-sulfoxide + H+ + NADH → Biotin + H2O + NAD+ | cytosol | 1.-.-.- | WIE_RS04030 | -
Biotin sulfoxide reductase | d-biotin d-sulfoxide + H+ + NADPH → Biotin + H2O + NADP+ | cytosol | 1.-.-.- | WIE_RS04030 | -
biotin-carboxyl-carrier-protein:carbon-dioxide ligase (ADP-forming) | Holocarboxylase (biotin covalent bound to Lys residue of apoC) + ATP + Bicarbonate → ADP + Carboxybiotin-carboxyl-carrier protein + H+ + phosphate | cytosol | - | (WIE_RS01865 and WIE_RS05620 and WIE_RS05625 and unknown gene) or WP_000815579.1 | -
Biotinidase (Biotin) | Biocytin + H2O → Biotin + L-lysine | cytosol | 3.5.1.12 | WP_001298411.1 or WIE_RS01950 | -
Malonyl-CoA methyltransferase BioC | S-Adenosyl-L-methionine + Malonyl-CoA → S-Adenosyl-L-homocysteine + Malonyl-CoA methyl ester | cytosol | 2.1.1.197 | - | -
Malonyl-CoA condensation catalyzed by FabH | H+ + Malonyl-[acyl-carrier protein] + Malonyl-CoA methyl ester → 3-ketoglutaryl-ACP methyl ester + CO2 + CoA | cytosol | - | - | -
3-ketoacyl-ACP-reductase (FabG) | 3-ketoglutaryl-ACP methyl ester + H+ + NADPH → 3-hydroxyglutaryl-ACP methyl ester + NADP+ | cytosol | - | - | -
3-hydroxyacyl-ACP-dehydratase (FabZ) | 3-hydroxyglutaryl-ACP methyl ester → Enoylglutaryl-ACP methyl ester + H2O | cytosol | - | - | -
Enoyl-ACP-reductase (FabI) | Enoylglutaryl-ACP methyl ester + H+ + NADPH → Glutaryl-ACP methyl ester + NADP+ | cytosol | - | - | -
Glutaryl-ACP condensation catalyzed by FabB or FabF | Glutaryl-ACP methyl ester + H+ + Malonyl-[acyl-carrier protein] → 3-ketopimeloyl-ACP methyl ester + acyl carrier protein + CO2 | cytosol | - | - | -
3-ketoacyl-ACP-reductase (FabG) | 3-ketopimeloyl-ACP methyl ester + H+ + NADPH → 3-hydroxypimeloyl-ACP methyl ester + NADP+ | cytosol | - | - | -
3-hydroxyacyl-ACP-dehydratase (FabZ) | 3-hydroxypimeloyl-ACP methyl ester → Enoylpimeloyl-ACP methyl ester + H2O | cytosol | - | - | -
Enoyl-ACP-reductase (FabI) | Enoylpimeloyl-ACP methyl ester + H+ + NADPH → NADP+ + Pimeloyl-ACP methyl ester | cytosol | - | - | -
Cleavage of ester from pimeloyl-ACP methyl ester (BioH) | H2O + Pimeloyl-ACP methyl ester → H+ + methanol + Pimeloyl-ACP | cytosol | 3.1.1.85 | 1169377.3.3883_4.peg | -